A KEGG organism pathway
Organism: Brochothrix thermosphacta (Prokaryotes > Bacteria > Bacilli > Brochothrix) (part 5 of 6)
Derived from the reference map by orthology, which does not show that the pathway is active here.

## Further reactions
4-Methyl-2-oxopentanoate <=> L-Leucine. L-Leucine + H2O + NAD+ <=> 4-Methyl-2-oxopentanoate + Ammonia + NADH + H+ (R01088, EC 1.4.1.9). Catalysed by leucine dehydrogenase: CNY62_01990.
Links Enzyme N6-(lipoyl)lysine + 4-Methyl-2-oxopentanoate and [Dihydrolipoyllysine-residue (2-methylpropanoyl)transferase] S-(3-methylbutanoyl)dihydrolipoyllysine. 4-Methyl-2-oxopentanoate + Enzyme N6-(lipoyl)lysine <=> [Dihydrolipoyllysine-residue (2-methylpropanoyl)transferase] S-(3-methylbutanoyl)dihydrolipoyllysine + CO2 (R01702, EC 1.2.4.4). Catalysed by 2-oxoisovalerate dehydrogenase E1 component subunit alpha: CNY62_01970; 2-oxoisovalerate dehydrogenase E1 component subunit beta: CNY62_01965.
L-Alanine <=> Pyruvate. L-Alanine + NAD+ + H2O <=> Pyruvate + Ammonia + NADH + H+ (R00396, EC 1.4.1.1). Catalysed by alanine dehydrogenase: ald (CNY62_12380).
L-Alanine <=> D-Alanine (R00401, EC 5.1.1.1). Catalysed by alanine racemase: CNY62_09360.
2,3-Dihydroxytoluene <=> 2-Hydroxy-6-keto-2,4-heptadienoate. 2,3-Dihydroxytoluene + Oxygen <=> 2-Hydroxy-6-keto-2,4-heptadienoate (R04089, EC 1.13.11.2). Catalysed by catechol 2,3-dioxygenase: CNY62_06770.
N(omega)-Hydroxyarginine <=> Nitric oxide. 2 N(omega)-Hydroxyarginine + Reduced flavodoxin + 2 Oxygen <=> 2 L-Citrulline + 2 Nitric oxide + Oxidized flavodoxin + 2 H2O (R11713, EC 1.14.14.47). Catalysed by nitric-oxide synthase, bacterial: CNY62_08175.
D-Arginine <=> 5-Guanidino-2-oxopentanoate. D-Arginine + 2-Oxo acid <=> 5-Guanidino-2-oxopentanoate + D-Amino acid (R02924, EC 2.6.1.21). Catalysed by D-alanine transaminase: dat.
L-Arginine <=> N(omega)-Hydroxyarginine. 2 L-Arginine + 2 Reduced flavodoxin + 2 Oxygen <=> 2 N(omega)-Hydroxyarginine + 2 Oxidized flavodoxin + 2 H2O (R11712, EC 1.14.14.47). Catalysed by nitric-oxide synthase, bacterial: CNY62_08175.
L-Citrulline <=> L-Arginine. 2 L-Arginine + 3 Reduced flavodoxin + 4 Oxygen <=> 2 L-Citrulline + 2 Nitric oxide + 3 Oxidized flavodoxin + 4 H2O (R11711, EC 1.14.14.47). Catalysed by nitric-oxide synthase, bacterial: CNY62_08175.
Indole <=> L-Tryptophan. L-Serine + Indole <=> L-Tryptophan + H2O (R00674, EC 4.2.1.20). Catalysed by tryptophan synthase alpha chain: CNY62_01170; tryptophan synthase beta chain: trpB.
Pyridoxamine phosphate <=> Pyridoxamine. ATP + Pyridoxamine <=> ADP + Pyridoxamine phosphate (R02493, EC 2.7.1.35). Catalysed by pyridoxine kinase: thiD.
D-Gluconic acid <=> 6-Phospho-D-gluconate. ATP + D-Gluconic acid <=> ADP + 6-Phospho-D-gluconate (R01737, EC 2.7.1.12). Catalysed by gluconokinase: gntK (CNY62_08320).
O-Phospho-L-serine <=> L-Cysteine. O-Phospho-L-serine + Hydrogen sulfide <=> L-Cysteine + Orthophosphate (R07274, EC 2.5.1.47). Catalysed by cysteine synthase: cysK.
Thiamine <=> 5-(2-Hydroxyethyl)-4-methylthiazole + 4-Amino-5-hydroxymethyl-2-methylpyrimidine. Thiamine + H2O <=> 4-Amino-5-hydroxymethyl-2-methylpyrimidine + 5-(2-Hydroxyethyl)-4-methylthiazole + H+ (R02133, EC 3.5.99.2). Catalysed by thiaminase (transcriptional activator TenA): tenA (CNY62_04410).
4-Amino-5-aminomethyl-2-methylpyrimidine <=> 4-Amino-5-hydroxymethyl-2-methylpyrimidine. 4-Amino-5-aminomethyl-2-methylpyrimidine + H2O <=> 4-Amino-5-hydroxymethyl-2-methylpyrimidine + Ammonia (R09993, EC 3.5.99.2). Catalysed by thiaminase (transcriptional activator TenA): tenA.
Thymine <=> Thymidine. Thymidine + Orthophosphate <=> Thymine + 2-Deoxy-D-ribose 1-phosphate (R01570, EC 2.4.2.2). Catalysed by pyrimidine-nucleoside phosphorylase: deoA.
Thymidine <=> dTMP. ATP + Thymidine <=> ADP + dTMP (R01567, EC 2.7.1.21). Catalysed by thymidine kinase: CNY62_06845.
Biotin <=> Biotinyl-5'-AMP. ATP + Biotin <=> Diphosphate + Biotinyl-5'-AMP (R01074, EC 6.3.4.15). Catalysed by BirA family transcriptional regulator, biotin operon repressor / biotin---[acetyl-CoA-carboxylase] ligase: CNY62_10615.
Biotinyl-5'-AMP <=> Holo-[carboxylase]. Biotinyl-5'-AMP + Apo-[carboxylase] <=> AMP + Holo-[carboxylase] (R05145, EC 6.3.4.15). Catalysed by BirA family transcriptional regulator, biotin operon repressor / biotin---[acetyl-CoA-carboxylase] ligase: CNY62_10615.
HCO3- <=> CO2. HCO3- + H+ <=> CO2 + H2O (R10092, EC 4.2.1.1). Catalysed by carbonic anhydrase: CNY62_08520.
Starch <=> Dextrin. Starch <=> Dextrin + Maltose (R02112, EC 3.2.1.133). Catalysed by cyclomaltodextrinase / maltogenic alpha-amylase / neopullulanase: CNY62_08150.
Cyclomaltodextrin <=> Maltodextrin. Cyclomaltodextrin + H2O <=> Maltodextrin (R03122, EC 3.2.1.54). Catalysed by cyclomaltodextrinase / maltogenic alpha-amylase / neopullulanase: CNY62_08150.
Maltodextrin <=> Maltose. Maltodextrin + H2O <=> Maltose (R11262, EC 3.2.1.133). Catalysed by cyclomaltodextrinase / maltogenic alpha-amylase / neopullulanase: CNY62_08150.
Maltose <=> D-Glucose. Maltose + H2O <=> 2 D-Glucose (R00028, EC 3.2.1.20). Catalysed by alpha-glucosidase: CNY62_08155.
Maltose <=> D-Glucose. Maltose + Orthophosphate <=> D-Glucose + beta-D-Glucose 1-phosphate (R01555, EC 2.4.1.8). Catalysed by maltose phosphorylase: CNY62_01085.
Tetrahydrobiopterin <=> 7,8-Dihydrobiopterin. Tetrahydrobiopterin + NADP+ <=> 7,8-Dihydrobiopterin + NADPH + H+ (R11765, EC 1.5.1.3). Catalysed by dihydrofolate reductase: CNY62_10890.
Naringenin <=> Naringenin 7-O-beta-D-glucoside. Naringenin 7-O-beta-D-glucoside + H2O <=> Naringenin + beta-D-Glucose (R13081, EC 3.2.1.21). Catalysed by beta-glucosidase: CNY62_02925, CNY62_07675.
(S)-4-Hydroxymandelonitrile <=> Dhurrin. Dhurrin + H2O <=> (S)-4-Hydroxymandelonitrile + beta-D-Glucose (R10035, EC 3.2.1.21). Catalysed by beta-glucosidase: CNY62_02925, CNY62_07675.
Reduced FMN <=> FMN. Reduced FMN + NADP+ <=> FMN + NADPH + H+ (R05706, EC 1.5.1.38). Catalysed by FMN reductase: CNY62_03460, CNY62_03520, CNY62_04895.
Propanoate <=> Propanoyl-CoA. ATP + Propanoate + CoA <=> AMP + Diphosphate + Propanoyl-CoA (R00925, EC 6.2.1.1). Catalysed by acetyl-CoA synthetase: CNY62_06000.
Propanoate <=> Propanoyl phosphate. ATP + Propanoate <=> ADP + Propanoyl phosphate (R01353, EC 2.7.2.1). Catalysed by acetate kinase: CNY62_09280.
D-Tagatose 6-phosphate <=> D-Tagatose 1,6-bisphosphate. D-Tagatose 6-phosphate + ATP <=> D-Tagatose 1,6-bisphosphate + ADP (R03236, EC 2.7.1.11). Catalysed by 6-phosphofructokinase 1: pfkA.
D-Tagatose 1,6-bisphosphate <=> D-Glyceraldehyde 3-phosphate. D-Tagatose 1,6-bisphosphate <=> Glycerone phosphate + D-Glyceraldehyde 3-phosphate (R01069, EC 4.1.2.40). Catalysed by tagatose 1,6-diphosphate aldolase: lacD (CNY62_05540).
D-Tagatose 6-phosphate <=> D-Tagatose 1,6-bisphosphate. CTP + D-Tagatose 6-phosphate <=> CDP + D-Tagatose 1,6-bisphosphate (R03237, EC 2.7.1.11). Catalysed by 6-phosphofructokinase 1: pfkA.
D-Tagatose 6-phosphate <=> D-Tagatose 1,6-bisphosphate. UTP + D-Tagatose 6-phosphate <=> UDP + D-Tagatose 1,6-bisphosphate (R03238, EC 2.7.1.11). Catalysed by 6-phosphofructokinase 1: pfkA.
D-Tagatose 6-phosphate <=> D-Tagatose 1,6-bisphosphate. ITP + D-Tagatose 6-phosphate <=> IDP + D-Tagatose 1,6-bisphosphate (R03239, EC 2.7.1.11). Catalysed by 6-phosphofructokinase 1: pfkA.
myo-Inositol 4-phosphate <=> myo-Inositol. myo-Inositol 4-phosphate + H2O <=> myo-Inositol + Orthophosphate (R01186, EC 3.1.3.25). Catalysed by myo-inositol-1(or 4)-monophosphatase: CNY62_02310.
Glycerone <=> Glycerone phosphate. Phosphoenolpyruvate + Glycerone <=> Pyruvate + Glycerone phosphate (R01012, EC 2.7.1.121). Catalysed by phosphoenolpyruvate---glycerone phosphotransferase subunit DhaK: CNY62_04305; phosphoenolpyruvate---glycerone phosphotransferase subunit DhaL: dhaL (CNY62_04310); phosphoenolpyruvate---glycerone phosphotransferase subunit DhaM: CNY62_04315.
4-Aminobutyraldehyde <=> 4-Aminobutanoate. 4-Aminobutyraldehyde + NADP+ + H2O <=> 4-Aminobutanoate + NADPH + H+ (R01986, EC 1.2.1.3). Catalysed by aldehyde dehydrogenase (NAD+): CNY62_03440, CNY62_05805.
4-Aminobutyraldehyde <=> 4-Aminobutanoate. 4-Aminobutyraldehyde + NAD+ + H2O <=> 4-Aminobutanoate + NADH + H+ (R02549, EC 1.2.1.3). Catalysed by aldehyde dehydrogenase (NAD+): CNY62_03440, CNY62_05805.
3,4-Dihydroxymandelaldehyde <=> 3,4-Dihydroxyphenylethyleneglycol. 3,4-Dihydroxyphenylethyleneglycol + NAD+ <=> 3,4-Dihydroxymandelaldehyde + NADH + H+ (R04880, EC 1.1.1.1). Catalysed by alcohol dehydrogenase, propanol-preferring: CNY62_11480.
3'-Phosphoadenylyl sulfate <=> Adenylyl sulfate. 3'-Phosphoadenylyl sulfate + H2O <=> Adenylyl sulfate + Orthophosphate (R00508, EC 3.1.3.7). Catalysed by bifunctional oligoribonuclease and PAP phosphatase NrnA: CNY62_08760.
Raffinose <=> Melibiose. Raffinose + H2O <=> Melibiose + D-Fructose (R02410, EC 3.2.1.26). Catalysed by beta-fructofuranosidase: CNY62_08275.
Stachyose <=> D-Gal alpha 1->6D-Gal alpha 1->6D-Glucose. Stachyose + H2O <=> D-Gal alpha 1->6D-Gal alpha 1->6D-Glucose + D-Fructose (R03635, EC 3.2.1.26). Catalysed by beta-fructofuranosidase: CNY62_08275.
sn-Glycerol 3-phosphate <=> Glycerone phosphate. sn-Glycerol 3-phosphate + NAD+ <=> Glycerone phosphate + NADH + H+ (R00842, EC 1.1.1.94). Catalysed by glycerol-3-phosphate dehydrogenase (NAD(P)+): CNY62_09810.
sn-Glycerol 3-phosphate <=> Glycerone phosphate. sn-Glycerol 3-phosphate + NADP+ <=> Glycerone phosphate + NADPH + H+ (R00844, EC 1.1.1.94). Catalysed by glycerol-3-phosphate dehydrogenase (NAD(P)+): CNY62_09810.
sn-Glycerol 3-phosphate <=> Glycerol. ATP + Glycerol <=> ADP + sn-Glycerol 3-phosphate (R00847, EC 2.7.1.30). Catalysed by glycerol kinase: glpK (CNY62_05310), glpK (CNY62_07255).
sn-Glycerol 3-phosphate <=> Glycerone phosphate. sn-Glycerol 3-phosphate + FAD <=> Glycerone phosphate + FADH2 (R00848, EC 1.1.5.3). Catalysed by glycerol-3-phosphate dehydrogenase: CNY62_07260.
sn-Glycerol 3-phosphate <=> 1-Acyl-sn-glycerol 3-phosphate. Acyl phosphate + sn-Glycerol 3-phosphate <=> 1-Acyl-sn-glycerol 3-phosphate + Orthophosphate (R12241, EC 2.3.1.275). Catalysed by acyl phosphate:glycerol-3-phosphate acyltransferase: CNY62_12150.
Diglucosyldiacylglycerol <=> Glycerophosphoglycoglycerolipid. Phosphatidylglycerol + Diglucosyldiacylglycerol <=> 1,2-Diacyl-sn-glycerol + Glycerophosphoglycoglycerolipid (R05081, EC 2.7.8.20). Catalysed by lipoteichoic acid synthase: CNY62_08540.
alpha-Kojibiosyldiacylglycerol <=> Glycerophosphoglycoglycerolipid. Phosphatidylglycerol + alpha-Kojibiosyldiacylglycerol <=> 1,2-Diacyl-sn-glycerol + Glycerophosphoglycoglycerolipid (R10849, EC 2.7.8.20). Catalysed by lipoteichoic acid synthase: CNY62_08540.
N-Acetyl-D-glucosamine 6-phosphate <=> D-Glucosamine 6-phosphate. N-Acetyl-D-glucosamine 6-phosphate + H2O <=> D-Glucosamine 6-phosphate + Acetate (R02059, EC 3.5.1.25). Catalysed by N-acetylglucosamine-6-phosphate deacetylase: nagA (CNY62_11260).
N-Acetyl-D-glucosamine 6-phosphate <=> N-Acetyl-D-mannosamine 6-phosphate (R02087, EC 5.1.3.9). Catalysed by N-acylglucosamine-6-phosphate 2-epimerase: CNY62_04415.
N-Acetyl-D-glucosamine 6-phosphate <=> N-Acetylmuramic acid 6-phosphate. (R)-Lactate + N-Acetyl-D-glucosamine 6-phosphate <=> N-Acetylmuramic acid 6-phosphate + H2O (R08555, EC 4.2.1.126). Catalysed by N-acetylmuramic acid 6-phosphate etherase: murQ (CNY62_06655).
Ethanolamine <=> Acetaldehyde. Ethanolamine <=> Acetaldehyde + Ammonia (R00749, EC 4.3.1.7). Catalysed by ethanolamine ammonia-lyase large subunit: CNY62_00205; ethanolamine ammonia-lyase small subunit: CNY62_00200; ethanolamine utilization protein EutA: CNY62_00210.
CDP-diacylglycerol <=> Phosphatidylglycerophosphate. CDP-diacylglycerol + sn-Glycerol 3-phosphate <=> CMP + Phosphatidylglycerophosphate (R01801, EC 2.7.8.5). Catalysed by CDP-diacylglycerol---glycerol-3-phosphate 3-phosphatidyltransferase: pgsA (CNY62_00020).
Cardiolipin <=> Phosphatidylglycerol. 2 Phosphatidylglycerol <=> Cardiolipin + Glycerol (R07390, EC 2.7.8.-). Catalysed by cardiolipin synthase A/B: cls (CNY62_07090).
D-Glucose 6-phosphate <=> D-Glucose. ATP + D-Glucose <=> ADP + D-Glucose 6-phosphate (R00299, EC 2.7.1.2). Catalysed by glucokinase: CNY62_01795.
D-Glucose 6-phosphate <=> D-Fructose 6-phosphate (R00771, EC 5.3.1.9). Catalysed by glucose-6-phosphate isomerase: CNY62_07530.
D-Ornithine <=> 5-Amino-2-oxopentanoic acid. D-Ornithine + 2-Oxo acid <=> 5-Amino-2-oxopentanoic acid + D-Amino acid (R02459, EC 2.6.1.21). Catalysed by D-alanine transaminase: dat.
Glutathione disulfide <=> Glutathione. Hydrogen peroxide + 2 Glutathione <=> Glutathione disulfide + 2 H2O (R00274, EC 1.11.1.9). Catalysed by glutathione peroxidase: CNY62_03145.
L-Asparagine <=> L-Aspartate. L-Asparagine + H2O <=> L-Aspartate + Ammonia (R00485, EC 3.5.1.1). Catalysed by L-asparaginase: CNY62_04805.
L-Asparagine <=> L-Aspartate. ATP + L-Aspartate + L-Glutamine + H2O <=> AMP + Diphosphate + L-Asparagine + L-Glutamate (R00578, EC 6.3.5.4). Catalysed by asparagine synthase (glutamine-hydrolysing): asnB (CNY62_11470).
ITP <=> IMP. ITP + H2O <=> IMP + Diphosphate (R00720, EC 3.6.1.66). Catalysed by XTP/dITP diphosphohydrolase: CNY62_01570.
ITP <=> IDP. ATP + IDP <=> ADP + ITP (R00722, EC 2.7.4.6). Catalysed by nucleoside-diphosphate kinase: CNY62_09840.
Ethanol <=> Acetaldehyde. Ethanol + NAD+ <=> Acetaldehyde + NADH + H+ (R00754, EC 1.1.1.1). Catalysed by alcohol dehydrogenase, propanol-preferring: CNY62_11480.
D-Ribose <=> D-Ribose 5-phosphate. ATP + D-Ribose <=> ADP + D-Ribose 5-phosphate (R01051, EC 2.7.1.15). Catalysed by ribokinase: rbsK (CNY62_01880).
ADP-ribose <=> D-Ribose 5-phosphate. ADP-ribose + H2O <=> AMP + D-Ribose 5-phosphate (R01054, EC 3.6.1.13, 3.6.1.-). Catalysed by ADP-ribose diphosphatase: CNY62_09705.
Butanal <=> Butanoyl-CoA. Butanal + CoA + NAD+ <=> Butanoyl-CoA + NADH + H+ (R01172, EC 1.2.1.10). Catalysed by acetaldehyde dehydrogenase (acetylating): CNY62_00185, CNY62_11195.
O-Acetyl-L-homoserine <=> L-Homocysteine. O-Acetyl-L-homoserine + Hydrogen sulfide <=> L-Homocysteine + Acetate (R01287, EC 2.5.1.49). Catalysed by O-acetylhomoserine (thiol)-lyase: CNY62_09595.
2-Oxosuccinamate <=> Oxaloacetate. 2-Oxosuccinamate + H2O <=> Oxaloacetate + Ammonia (R00348, EC 3.5.1.3). Catalysed by omega-amidase: CNY62_01700.
Acyl-[acyl-carrier protein] <=> trans-2,3-Dehydroacyl-[acyl-carrier protein]. Acyl-[acyl-carrier protein] + NADP+ <=> trans-2,3-Dehydroacyl-[acyl-carrier protein] + NADPH + H+ (R01404, EC 1.3.1.10, 1.3.1.104). Catalysed by enoyl-[acyl-carrier protein] reductase I: CNY62_03050; enoyl-[acyl-carrier protein] reductase III: CNY62_10305.
1,4-beta-D-Xylan <=> D-Xylose. D-Xylose + 1,4-beta-D-Xylan <=> 1,4-beta-D-Xylan + H2O (R01433, EC 3.2.1.37). Catalysed by xylan 1,4-beta-xylosidase: CNY62_05685.
Cob(I)alamin <=> Cobamide coenzyme. ATP + Cob(I)alamin <=> Triphosphate + Cobamide coenzyme (R01492, EC 2.5.1.17). Catalysed by cob(I)alamin adenosyltransferase: CNY62_00235.
Butanoylphosphate <=> Butanoic acid. ATP + Butanoic acid <=> ADP + Butanoylphosphate (R01688, EC 2.7.2.7). Catalysed by butyrate kinase: buk (CNY62_01980), buk (CNY62_09585).
(R)-S-Lactoylglutathione <=> (R)-Lactate. (R)-S-Lactoylglutathione + H2O <=> Glutathione + (R)-Lactate (R01736, EC 3.1.2.6). Catalysed by hydroxyacylglutathione hydrolase: CNY62_06650.
2-Keto-D-gluconic acid <=> D-Gluconic acid. D-Gluconic acid + NADP+ <=> 2-Keto-D-gluconic acid + NADPH + H+ (R01739, EC 1.1.1.215). Catalysed by glyoxylate/hydroxypyruvate/2-ketogluconate reductase: CNY62_03675.
O-Acetyl-L-homoserine <=> L-Homoserine. Acetyl-CoA + L-Homoserine <=> CoA + O-Acetyl-L-homoserine (R01776, EC 2.3.1.31). Catalysed by homoserine O-acetyltransferase/O-succinyltransferase: CNY62_08410.
O-Acetyl-L-homoserine <=> L-Homocysteine. O-Acetyl-L-homoserine + Thiosulfate + Thioredoxin + H+ <=> L-Homocysteine + Sulfite + Thioredoxin disulfide + Acetate (R02026). Catalysed by cystathionine gamma-synthase: CNY62_03970; O-acetylhomoserine (thiol)-lyase: CNY62_09595.
Imidazole-4-acetaldehyde <=> Imidazole-4-acetate. Imidazole-4-acetaldehyde + NAD+ + H2O <=> Imidazole-4-acetate + NADH + H+ (R04065, EC 1.2.1.3). Catalysed by aldehyde dehydrogenase (NAD+): CNY62_03440, CNY62_05805.
(S)-Lactaldehyde <=> Methylglyoxal. (S)-Lactaldehyde + NADP+ <=> Methylglyoxal + NADPH + H+ (R02260, EC 1.1.1.283). Catalysed by methylglyoxal/glyoxal reductase: CNY62_03035, CNY62_03450.
Nicotinamide-beta-riboside <=> Nicotinamide. Nicotinamide-beta-riboside + Orthophosphate <=> Nicotinamide + alpha-D-Ribose 1-phosphate (R02294, EC 2.4.2.1). Catalysed by purine-nucleoside phosphorylase: CNY62_04640, CNY62_09720; purine-nucleoside phosphorylase: deoD.
Nicotinamide D-ribonucleotide <=> NAD+. ATP + Nicotinamide D-ribonucleotide <=> Diphosphate + NAD+ (R00137, EC 2.7.7.1, 2.7.7.18). Catalysed by nicotinate-nucleotide adenylyltransferase: CNY62_10080; HTH-type transcriptional regulator, transcriptional repressor of NAD biosynthesis genes: CNY62_00540.
Nicotinamide-beta-riboside <=> Nicotinamide D-ribonucleotide. ATP + Nicotinamide-beta-riboside <=> ADP + Nicotinamide D-ribonucleotide (R02324, EC 2.7.1.22). Catalysed by HTH-type transcriptional regulator, transcriptional repressor of NAD biosynthesis genes: CNY62_00540.
Deoxycytidine <=> Deoxyuridine. Deoxycytidine + H2O <=> Deoxyuridine + Ammonia (R02485, EC 3.5.4.5). Catalysed by cytidine deaminase: CNY62_09685.
Deoxyuridine <=> dUMP. ATP + Deoxyuridine <=> ADP + dUMP (R02099, EC 2.7.1.21). Catalysed by thymidine kinase: CNY62_06845.
Deoxyuridine <=> Uracil. Deoxyuridine + Orthophosphate <=> Uracil + 2-Deoxy-D-ribose 1-phosphate (R02484, EC 2.4.2.2, 2.4.2.1). Catalysed by pyrimidine-nucleoside phosphorylase: deoA; purine-nucleoside phosphorylase: CNY62_04640, CNY62_09720; purine-nucleoside phosphorylase: deoD.
(R)-S-Lactoylglutathione <=> Methylglyoxal. (R)-S-Lactoylglutathione <=> Glutathione + Methylglyoxal (R02530, EC 4.4.1.5). Catalysed by lactoylglutathione lyase: CNY62_04295, CNY62_04665, CNY62_05100.
Mannitol <=> D-Mannitol 1-phosphate. Protein N(pi)-phospho-L-histidine + Mannitol <=> Protein histidine + D-Mannitol 1-phosphate (R02704, EC 2.7.1.197). Catalysed by mannitol PTS system EIICBA or EIICB component: CNY62_05750.
beta-D-Fructose 6-phosphate <=> alpha-D-Glucose 6-phosphate. alpha-D-Glucose 6-phosphate <=> beta-D-Fructose 6-phosphate (R02740, EC 5.3.1.9). Catalysed by glucose-6-phosphate isomerase: CNY62_07530.
2-Deoxy-D-ribose 1-phosphate <=> 2-Deoxy-D-ribose 5-phosphate (R02749, EC 5.4.2.7). Catalysed by phosphopentomutase: deoB.
2-Deoxy-D-ribose 5-phosphate <=> D-Glyceraldehyde 3-phosphate. 2-Deoxy-D-ribose 5-phosphate <=> D-Glyceraldehyde 3-phosphate + Acetaldehyde (R01066, EC 4.1.2.4). Catalysed by deoxyribose-phosphate aldolase: deoC (CNY62_08690), deoC (CNY62_10630).
2-Deoxy-D-ribose 5-phosphate <=> Deoxyribose. 2-Deoxy-D-ribose 5-phosphate + ADP <=> Deoxyribose + ATP (R02750, EC 2.7.1.15). Catalysed by ribokinase: rbsK.
3-Oxoacyl-[acyl-carrier protein] <=> (3R)-3-Hydroxyacyl-[acyl-carrier protein]. (3R)-3-Hydroxyacyl-[acyl-carrier protein] + NADP+ <=> 3-Oxoacyl-[acyl-carrier protein] + NADPH + H+ (R02767, EC 1.1.1.100). Catalysed by 3-oxoacyl-[acyl-carrier protein] reductase: CNY62_00505, fabG.
(3R)-3-Hydroxyacyl-[acyl-carrier protein] <=> trans-2,3-Dehydroacyl-[acyl-carrier protein]. (3R)-3-Hydroxyacyl-[acyl-carrier protein] <=> trans-2,3-Dehydroacyl-[acyl-carrier protein] + H2O (R10208, EC 4.2.1.59). Catalysed by 3-hydroxyacyl-[acyl-carrier-protein] dehydratase: fabZ.
UDP-N-acetylmuramoyl-L-alanine <=> UDP-N-acetylmuramoyl-L-alanyl-D-glutamate. ATP + UDP-N-acetylmuramoyl-L-alanine + D-Glutamate <=> ADP + Orthophosphate + UDP-N-acetylmuramoyl-L-alanyl-D-glutamate (R02783, EC 6.3.2.9). Catalysed by UDP-N-acetylmuramoylalanine--D-glutamate ligase: CNY62_02190.
UDP-N-acetylmuramoyl-L-alanyl-gamma-D-glutamyl-L-lysine <=> UDPMurNAc(oyl-L-Ala-D-gamma-Glu-L-Lys-D-Ala-D-Ala). ATP + UDP-N-acetylmuramoyl-L-alanyl-gamma-D-glutamyl-L-lysine + D-Alanyl-D-alanine <=> ADP + Orthophosphate + UDPMurNAc(oyl-L-Ala-D-gamma-Glu-L-Lys-D-Ala-D-Ala) (R04573, EC 6.3.2.10). Catalysed by UDP-N-acetylmuramoyl-tripeptide--D-alanyl-D-alanine ligase: CNY62_09335.
UDPMurNAc(oyl-L-Ala-D-gamma-Glu-L-Lys-D-Ala-D-Ala) <=> MurAc(oyl-L-Ala-D-gamma-Glu-L-Lys-D-Ala-D-Ala)-diphospho-undecaprenol. UDPMurNAc(oyl-L-Ala-D-gamma-Glu-L-Lys-D-Ala-D-Ala) + di-trans,poly-cis-Undecaprenyl phosphate <=> UMP + MurAc(oyl-L-Ala-D-gamma-Glu-L-Lys-D-Ala-D-Ala)-diphospho-undecaprenol (R05629, EC 2.7.8.13). Catalysed by phospho-N-acetylmuramoyl-pentapeptide-transferase: CNY62_02195.
MurAc(oyl-L-Ala-D-gamma-Glu-L-Lys-D-Ala-D-Ala)-diphospho-undecaprenol <=> Undecaprenyl-diphospho-N-acetylmuramoyl-(N-acetylglucosamine)-L-alanyl-gamma-D-glutamyl-L-lysyl-D-alanyl-D-alanine. MurAc(oyl-L-Ala-D-gamma-Glu-L-Lys-D-Ala-D-Ala)-diphospho-undecaprenol + UDP-N-acetyl-alpha-D-glucosamine <=> Undecaprenyl-diphospho-N-acetylmuramoyl-(N-acetylglucosamine)-L-alanyl-gamma-D-glutamyl-L-lysyl-D-alanyl-D-alanine + UDP (R05662, EC 2.4.1.227). Catalysed by UDP-N-acetylglucosamine--N-acetylmuramyl-(pentapeptide) pyrophosphoryl-undecaprenol N-acetylglucosamine transferase: murG.
Undecaprenyl-diphospho-N-acetylmuramoyl-(N-acetylglucosamine)-L-alanyl-gamma-D-glutamyl-L-lysyl-D-alanyl-D-alanine <=> Undecaprenyl-diphospho-N-acetylmuramoyl-(N-acetylglucosamine)-L-alanyl-D-isoglutaminyl-L-lysyl-D-alanyl-D-alanine. ATP + Undecaprenyl-diphospho-N-acetylmuramoyl-(N-acetylglucosamine)-L-alanyl-gamma-D-glutamyl-L-lysyl-D-alanyl-D-alanine + Ammonia <=> ADP + Orthophosphate + Undecaprenyl-diphospho-N-acetylmuramoyl-(N-acetylglucosamine)-L-alanyl-D-isoglutaminyl-L-lysyl-D-alanyl-D-alanine (R05030, EC 6.3.5.13). Catalysed by lipid II isoglutaminyl synthase (glutamine-hydrolysing): CNY62_10575; lipid II isoglutaminyl synthase (glutamine-hydrolysing): CNY62_10570.
XTP <=> Xanthosine 5'-phosphate. XTP + H2O <=> Xanthosine 5'-phosphate + Diphosphate (R02720, EC 3.6.1.66). Catalysed by XTP/dITP diphosphohydrolase: CNY62_01570.
Pantetheine <=> Pantetheine 4'-phosphate. ATP + Pantetheine <=> ADP + Pantetheine 4'-phosphate (R02971, EC 2.7.1.33). Catalysed by type I pantothenate kinase: CNY62_08530.
3-Mercaptolactate <=> Mercaptopyruvate. 3-Mercaptolactate + NAD+ <=> Mercaptopyruvate + NADH + H+ (R03104, EC 1.1.1.27). Catalysed by L-lactate dehydrogenase: CNY62_00135, CNY62_05630, CNY62_06170.
UDP-N-acetylmuramoyl-L-alanine <=> UDP-N-acetylmuramate. ATP + UDP-N-acetylmuramate + L-Alanine <=> ADP + Orthophosphate + UDP-N-acetylmuramoyl-L-alanine (R03193, EC 6.3.2.8). Catalysed by UDP-N-acetylmuramate--alanine ligase: CNY62_10195.
O-Acetyl-L-homoserine <=> L-Cystathionine. O-Acetyl-L-homoserine + L-Cysteine <=> L-Cystathionine + Acetate (R03217, EC 2.5.1.48). Catalysed by cystathionine gamma-synthase: CNY62_03970.
4-Trimethylammoniobutanal <=> 4-Trimethylammoniobutanoate. 4-Trimethylammoniobutanal + NAD+ + H2O <=> 4-Trimethylammoniobutanoate + NADH + H+ (R03283, EC 1.2.1.3). Catalysed by aldehyde dehydrogenase (NAD+): CNY62_03440, CNY62_05805.
2-Carboxy-2,5-dihydro-5-oxofuran-2-acetate <=> 2-Oxo-2,3-dihydrofuran-5-acetate. 2-Carboxy-2,5-dihydro-5-oxofuran-2-acetate <=> 2-Oxo-2,3-dihydrofuran-5-acetate + CO2 (R03470, EC 4.1.1.44). Catalysed by 4-carboxymuconolactone decarboxylase: CNY62_11915.
2',3'-Cyclic AMP <=> 3'-AMP. 2',3'-Cyclic AMP + H2O <=> 3'-AMP (R03537, EC 3.1.4.16). Catalysed by 2',3'-cyclic-nucleotide 2'-phosphodiesterase: CNY62_12205.
2',3'-Cyclic UMP <=> 3'-UMP. 2',3'-Cyclic UMP + H2O <=> 3'-UMP (R03538, EC 3.1.4.16). Catalysed by 2',3'-cyclic-nucleotide 2'-phosphodiesterase: CNY62_12205.
Carbamate <=> Carbamoyl phosphate. ATP + Carbamate <=> ADP + Carbamoyl phosphate (R01395, EC 6.3.5.5). Catalysed by carbamoyl-phosphate synthase large subunit: CNY62_11655; carbamoyl-phosphate synthase small subunit: CNY62_11650.
L-Selenocysteine <=> L-Alanine + Hydrogen selenide. L-Selenocysteine + Reduced acceptor <=> Hydrogen selenide + L-Alanine + Acceptor (R03599, EC 4.4.1.16). Catalysed by cysteine desulfurase / selenocysteine lyase: CNY62_08235.
Selenophosphoric acid <=> L-Selenocysteinyl-tRNA(Sec). L-Seryl-tRNA(Sec) + Selenophosphoric acid <=> L-Selenocysteinyl-tRNA(Sec) + Orthophosphate (R08219, EC 2.9.1.1). Catalysed by L-seryl-tRNA(Ser) seleniumtransferase: CNY62_11165.
Phylloquinone <=> Phylloquinol. Phylloquinone + NADH + H+ <=> Phylloquinol + NAD+ (R03816, EC 1.6.5.2). Catalysed by NAD(P)H dehydrogenase (quinone): CNY62_07755.
Glutaminyl-tRNA <=> L-Glutamyl-tRNA(Gln). Glutaminyl-tRNA + L-Glutamate + Orthophosphate + ADP <=> L-Glutamyl-tRNA(Gln) + L-Glutamine + ATP + H2O (R03905, EC 6.3.5.7). Catalysed by aspartyl-tRNA(Asn)/glutamyl-tRNA(Gln) amidotransferase subunit A: CNY62_09090; aspartyl-tRNA(Asn)/glutamyl-tRNA(Gln) amidotransferase subunit B: CNY62_09095; aspartyl-tRNA(Asn)/glutamyl-tRNA(Gln) amidotransferase subunit C: CNY62_09085.
L-Glutamyl-tRNA(Gln) <=> L-Glutamate. ATP + L-Glutamate + tRNA(Gln) <=> AMP + Diphosphate + L-Glutamyl-tRNA(Gln) (R03651, EC 6.1.1.24). Catalysed by nondiscriminating glutamyl-tRNA synthetase: CNY62_06355.
2',3'-Cyclic CMP <=> 3'-CMP. 2',3'-Cyclic CMP + H2O <=> 3'-CMP (R03929, EC 3.1.4.16). Catalysed by 2',3'-cyclic-nucleotide 2'-phosphodiesterase: CNY62_12205.
5-Hydroxyindoleacetaldehyde <=> 5-Hydroxyindoleacetate. 5-Hydroxyindoleacetaldehyde + NAD+ + H2O <=> 5-Hydroxyindoleacetate + H+ + NADH (R04903, EC 1.2.1.3). Catalysed by aldehyde dehydrogenase (NAD+): CNY62_03440, CNY62_05805.
L-Selenocysteine <=> L-Selenocystathionine. O-Phosphorylhomoserine + L-Selenocysteine <=> L-Selenocystathionine + Orthophosphate (R04944, EC 2.5.1.48). Catalysed by cystathionine gamma-synthase: CNY62_03970.
L-Selenocystathionine <=> Selenohomocysteine. L-Selenocystathionine + H2O <=> Selenohomocysteine + Ammonia + Pyruvate (R04941, EC 4.4.1.13). Catalysed by cysteine-S-conjugate beta-lyase: CNY62_03975; cysteine-S-conjugate beta-lyase: CNY62_00725, CNY62_07520.
Selenohomocysteine <=> L-Selenomethionine. Selenohomocysteine + 5-Methyltetrahydropteroyltri-L-glutamate <=> L-Selenomethionine + Tetrahydropteroyltri-L-glutamate (R09365, EC 2.1.1.13, 2.1.1.14). Catalysed by 5-methyltetrahydropteroyltriglutamate--homocysteine methyltransferase: metE; methionine synthase / methylenetetrahydrofolate reductase (NADH): CNY62_03980.
L-Selenomethionine <=> Selenomethionyl-tRNA(Met). ATP + L-Selenomethionine + tRNA(Met) <=> AMP + Diphosphate + Selenomethionyl-tRNA(Met) (R04773, EC 6.1.1.10). Catalysed by methionyl-tRNA synthetase: CNY62_06115.
L-Selenocysteine <=> L-Selenocystathionine. O-Succinyl-L-homoserine + L-Selenocysteine <=> L-Selenocystathionine + Succinate (R04946, EC 2.5.1.48). Catalysed by cystathionine gamma-synthase: CNY62_03970.
2',3'-Cyclic GMP <=> Guanosine 3'-phosphate. 2',3'-Cyclic GMP + H2O <=> Guanosine 3'-phosphate (R05135, EC 3.1.4.16). Catalysed by 2',3'-cyclic-nucleotide 2'-phosphodiesterase: CNY62_12205.
trans-3-Chloroacrylic acid <=> trans-3-Chloroallyl aldehyde. trans-3-Chloroallyl aldehyde + H2O <=> trans-3-Chloroacrylic acid + 2 H+ (R05237, EC 1.2.1.3). Catalysed by aldehyde dehydrogenase (NAD+): CNY62_03440, CNY62_05805.
trans-3-Chloroallyl aldehyde <=> trans-3-Chloro-2-propene-1-ol. trans-3-Chloro-2-propene-1-ol + NAD+ <=> trans-3-Chloroallyl aldehyde + NADH + H+ (R05233, EC 1.1.1.1). Catalysed by alcohol dehydrogenase, propanol-preferring: CNY62_11480.
cis-3-Chloroacrylic acid <=> cis-3-Chloroallyl aldehyde. cis-3-Chloroallyl aldehyde + H2O <=> cis-3-Chloroacrylic acid + 2 H+ (R05238, EC 1.2.1.3). Catalysed by aldehyde dehydrogenase (NAD+): CNY62_03440, CNY62_05805.
cis-3-Chloroallyl aldehyde <=> cis-3-Chloro-2-propene-1-ol. cis-3-Chloro-2-propene-1-ol + NAD+ <=> cis-3-Chloroallyl aldehyde + NADH + H+ (R05234, EC 1.1.1.1). Catalysed by alcohol dehydrogenase, propanol-preferring: CNY62_11480.
Chloroacetic acid <=> Chloroacetaldehyde. Chloroacetaldehyde + NAD+ + H2O <=> Chloroacetic acid + NADH + H+ (R05286, EC 1.2.1.3). Catalysed by aldehyde dehydrogenase (NAD+): CNY62_03440, CNY62_05805.
Chloroacetic acid <=> Glycolate. Chloroacetic acid + H2O <=> Glycolate + Hydrochloric acid (R05287, EC 3.8.1.2). Catalysed by 2-haloacid dehalogenase: CNY62_03410.
4-Chlorocatechol <=> 5-Chloro-2-hydroxymuconic semialdehyde. 4-Chlorocatechol + Oxygen <=> 5-Chloro-2-hydroxymuconic semialdehyde (R05406, EC 1.13.11.2). Catalysed by catechol 2,3-dioxygenase: CNY62_06770.
L-Allothreonine <=> Glycine. L-Allothreonine <=> Glycine + Acetaldehyde (R06171, EC 4.1.2.48). Catalysed by threonine aldolase: CNY62_00475.
(R)-Lipoate <=> Lipoyl-AMP. ATP + (R)-Lipoate <=> Diphosphate + Lipoyl-AMP (R07770, EC 6.3.1.20). Catalysed by lipoate---protein ligase: CNY62_03285.
1D-chiro-Inositol <=> 1-Keto-D-chiro-inositol. 1D-chiro-Inositol + NAD+ <=> 1-Keto-D-chiro-inositol + NADH + H+ (R09951, EC 1.1.1.369). Catalysed by myo-inositol 2-dehydrogenase / D-chiro-inositol 1-dehydrogenase: CNY62_11315.
1-Keto-D-chiro-inositol <=> 2,4,6/3,5-Pentahydroxycyclohexanone (R09952, EC 5.3.99.11). Catalysed by 2-keto-myo-inositol isomerase: CNY62_11325.
Linamarin <=> Acetone cyanohydrin. Linamarin + H2O <=> Acetone cyanohydrin + beta-D-Glucose (R10040, EC 3.2.1.21). Catalysed by beta-glucosidase: CNY62_02925, CNY62_07675.
Maltose 6'-phosphate <=> Maltose. Maltose 6'-phosphate + H2O <=> Maltose + Orthophosphate (R10486, EC 3.1.3.90). Catalysed by maltose 6'-phosphate phosphatase: CNY62_01095.
(S)-2-Aminobutanoate <=> 2-Oxobutanoate. (S)-2-Aminobutanoate + 2-Oxoglutarate <=> 2-Oxobutanoate + L-Glutamate (R10991, EC 2.6.1.42). Catalysed by branched-chain amino acid aminotransferase: CNY62_10825.
(S)-2-Aminobutanoate <=> gamma-L-Glutamyl-L-2-aminobutyrate. ATP + L-Glutamate + (S)-2-Aminobutanoate <=> ADP + Orthophosphate + gamma-L-Glutamyl-L-2-aminobutyrate (R10993, EC 6.3.2.2). Catalysed by glutamate---cysteine ligase: CNY62_02680.
(R)-Lipoate <=> Enzyme N6-(lipoyl)lysine. ATP + (R)-Lipoate + [Lipoyl-carrier protein]-L-lysine <=> Protein N6-(lipoyl)lysine + AMP + Diphosphate (R11143, EC 6.3.1.20). Catalysed by lipoate---protein ligase: CNY62_03285.
Isomaltose <=> D-Glucose. Isomaltose + H2O <=> alpha-D-Glucose + D-Glucose (R01718, EC 3.2.1.10). Catalysed by oligo-1,6-glucosidase: CNY62_01070, CNY62_08285.
Acyl-[acyl-carrier protein] <=> Acyl phosphate. Acyl-[acyl-carrier protein] + Orthophosphate <=> Acyl phosphate + Acyl-carrier protein (R12240, EC 2.3.1.274). Catalysed by phosphate acyltransferase: CNY62_11840.
(R)-Lipoate <=> Lipoylprotein. ATP + (R)-Lipoate + Glycine cleavage system H <=> Lipoylprotein + AMP + Diphosphate (R12433, EC 6.3.1.20). Catalysed by lipoate---protein ligase: CNY62_03285.
Dihydrolipoate <=> Dihydrolipoyl-AMP. ATP + Dihydrolipoate <=> Dihydrolipoyl-AMP + Diphosphate (R12434). Catalysed by lipoate---protein ligase: CNY62_03285.
Daidzin <=> Daidzein. Daidzin + H2O <=> Daidzein + beta-D-Glucose (R13051, EC 3.2.1.21). Catalysed by beta-glucosidase: CNY62_02925, CNY62_07675.
Acyl-[acyl-carrier protein] + Malonyl-[acyl-carrier protein] <=> 3-Oxoacyl-[acyl-carrier protein] + CO2 + Acyl-carrier protein (R02768, EC 2.3.1.179). Catalysed by 3-oxoacyl-[acyl-carrier-protein] synthase II: CNY62_00675, fabF, CNY62_05115.

## Other genes on the map
CNY62_06880: F0F1 ATP synthase subunit A [K02108]
atpF (CNY62_06890): ATP synthase F0 subunit B [K02109]
CNY62_06885: F0F1 ATP synthase subunit C [K02110]
CNY62_06900: F0F1 ATP synthase subunit alpha [K02111; EC 7.1.2.2, 7.2.2.1]
atpD (CNY62_06910): F0F1 ATP synthase subunit beta [K02112; EC 7.1.2.2, 7.2.2.1]
CNY62_06895: F0F1 ATP synthase subunit delta [K02113]
CNY62_06915: F0F1 ATP synthase subunit epsilon [K02114]
CNY62_06905: F0F1 ATP synthase subunit gamma [K02115]
CNY62_11265: glucosamine-6-phosphate deaminase [K02564; EC 3.5.99.6]
CNY62_03435: NAD(P)/FAD-dependent oxidoreductase [K03885; EC 1.6.5.9]
CNY62_07465: NAD(P)/FAD-dependent oxidoreductase [K03885; EC 1.6.5.9]
CNY62_10725: penicillin-binding protein [K05366; EC 2.4.99.28, 3.4.16.4]
CNY62_05985: D-alanyl-D-alanine carboxypeptidase [K07258; EC 3.4.16.4]
CNY62_01110: peptidase M15 [K07260; EC 3.4.17.14]

The pathway described above: Metabolic pathways - Brochothrix thermosphacta
KEGG pathway bths01100
